One subsystem of AGORA2 Proteus mirabilis C05028, a genome-scale metabolic model of Proteus mirabilis C05028, version 2.01: 8 reactions and 18 genes.
Reactions are grouped by the subsystem they have in other AGORA2 strains.

1. 2-Hydroxy-3-oxoadipate glyoxylate-lyase (carboxylating)
   2-Hydroxy-3-oxoadipate + CO2 <=> 2-Oxoglutarate + glyoxylate + H+  (cytoplasm)
   Genes: WP_004243672.1 or D491_RS0102600

2. Glyoxylate Oxidase
   glyoxylate + H2O + NAD+ => 2 H+ + NADH + oxalate(2-)  (cytoplasm)
   Genes: WP_004243268.1 or WP_004244174.1 or D491_RS0100940
   MetaNetX MNXR100304

3. Glyoxylate synthase, reversible, EC 2.3.3.9
   CoA + H+ + L-malate <=> Acetyl-CoA + glyoxylate + H2O  (cytoplasm)
   Genes: 1245027.3.2195_44.peg
   MetaNetX MNXR3388

4. Glycolate dehydrogenase (NAD), EC 1.1.1.26
   glyoxylate + H+ + NADH => glycolate + NAD+  (cytoplasm)
   Genes: ((D491_RS0101535 or D491_RS0105875) and (D491_RS0101535 or D491_RS0105875)) or D491_RS0105875 or D491_RS0101535
   MetaNetX MNXR2759

5. Glycolate Dehydrogenase (NADP), EC 1.1.1.79
   glyoxylate + H+ + NADPH => glycolate + NADP+  (cytoplasm)
   Genes: (D491_RS0105875 or D491_RS0101535) and (D491_RS0105875 or D491_RS0101535)
   Rhea 10995; KEGG R00465; MetaNetX MNXR100332

6. Formate Dehydrogenase, EC 1.2.1.2
   Formate + NAD+ => CO2 + NADH  (cytoplasm)
   Genes: D491_RS0112475 or D491_RS0115175 or D491_RS0115180 or D491_RS0115190 or D491_RS0115185 or D491_RS0115170
   Rhea 15988; KEGG R00519; MetaNetX MNXR99475

7. Glycerate Kinase, EC 2.7.1.165, 2.7.1.31
   ATP + D-glycerate => D-Glycerate 2-phosphate + ADP + H+  (cytoplasm)
   Genes: D491_RS0104475 or WP_004243115.1
   KEGG R08572; MetaNetX MNXR100329

8. Phosphoglycolate Phosphatase, EC 3.1.3.18
   2-phosphonatoglycolate(3-) + H2O => glycolate + phosphate  (cytoplasm)
   Genes: WP_004249859.1 or D491_RS0113205
   MetaNetX MNXR4193

Genes: WP_004243672.1, D491_RS0102600, D491_RS0112475, D491_RS0115175, D491_RS0115180, D491_RS0115190, D491_RS0115185, D491_RS0115170, WP_004243268.1, WP_004244174.1, D491_RS0100940, 1245027.3.2195_44.peg, D491_RS0104475, WP_004243115.1, D491_RS0101535, D491_RS0105875, WP_004249859.1, D491_RS0113205

Subsystem: Glyoxylate and dicarboxylate metabolism